Metabolic pathways - Orrella dioscoreae (part 6 of 8)
KEGG pathway odi01100
Organism: Orrella dioscoreae (Prokaryotes > Bacteria > Betaproteobacteria > Orrella)
Projected from a reference pathway through KEGG orthologs, so not all of it need apply to this organism.

Further reactions
- 8-Amino-7-(carboxyamino)nonanoate <=> Dethiobiotin. 8-Amino-7-(carboxyamino)nonanoate + ATP <=> Dethiobiotin + ADP + Orthophosphate (R12934, EC 6.3.3.3). Catalysed by dethiobiotin synthetase: ODI_R0844.
- L-Histidine <=> Hercynine. L-Histidine + 3 S-Adenosyl-L-methionine + H+ <=> Hercynine + 3 S-Adenosyl-L-homocysteine (R01169, EC 2.1.1.44). Catalysed by L-histidine Nalpha-methyltransferase: ODI_R2469.
- 1D-myo-Inositol 3-phosphate <=> myo-Inositol. 1D-myo-Inositol 3-phosphate + H2O <=> myo-Inositol + Orthophosphate (R01187, EC 3.1.3.25). Catalysed by myo-inositol-1(or 4)-monophosphatase: ODI_R0966, ODI_R3062.
- N4-Acetylaminobutanal <=> 4-Acetamidobutanoate. N4-Acetylaminobutanal + NAD+ + H2O <=> 4-Acetamidobutanoate + NADH + H+ (R05050, EC 1.2.1.3). Catalysed by aldehyde dehydrogenase (NAD+): ODI_R0410, ODI_R0830, ODI_R1710, ODI_R2991.
- (S)-Malate <=> Pyruvate + CO2. (S)-Malate + NADP+ <=> Pyruvate + CO2 + NADPH + H+ (R00216, EC 1.1.1.40). Catalysed by malate dehydrogenase (oxaloacetate-decarboxylating)(NADP+): ODI_R2877.
- D-Galactose <=> alpha-D-Galactose (R10619, EC 5.1.3.3). Catalysed by aldose 1-epimerase: ODI_R0822.
- 2,5-Dioxopentanoate <=> 2-Oxoglutarate. 2,5-Dioxopentanoate + NADP+ + H2O <=> 2-Oxoglutarate + NADPH + H+ (R00264, EC 1.2.1.26, 1.2.1.3). Catalysed by aldehyde dehydrogenase (NAD+): ODI_R0410, ODI_R0830, ODI_R1710, ODI_R2991; 2,5-dioxopentanoate dehydrogenase: ODI_R3949, ODI_R4402.
- (S)-1-Pyrroline-5-carboxylate <=> L-Proline. L-Proline + NAD+ <=> (S)-1-Pyrroline-5-carboxylate + NADH + H+ (R01248, EC 1.5.1.2). Catalysed by pyrroline-5-carboxylate reductase: ODI_R2014, ODI_R2384.
- 3-(Methylthio)propanoyl-CoA <=> 3-(Methylthio)acryloyl-CoA. 3-(Methylthio)propanoyl-CoA + Acceptor <=> 3-(Methylthio)acryloyl-CoA + Reduced acceptor (R11130, EC 1.3.99.41). Catalysed by 3-(methylsulfanyl)propanoyl-CoA dehydrogenase: ODI_R1535.
- dTDP-4-oxo-6-deoxy-D-glucose <=> dTDP-4-amino-4,6-dideoxy-D-galactose. dTDP-4-amino-4,6-dideoxy-D-galactose + 2-Oxoglutarate <=> dTDP-4-oxo-6-deoxy-D-glucose + L-Glutamate (R04438, EC 2.6.1.59). Catalysed by dTDP-4-amino-4,6-dideoxygalactose transaminase: ODI_R4332.
- Succinate semialdehyde <=> Succinate. Succinate semialdehyde + NAD+ + H2O <=> Succinate + NADH + H+ (R00713, EC 1.2.1.16). Catalysed by succinate-semialdehyde dehydrogenase / glutarate-semialdehyde dehydrogenase: ODI_R0165, ODI_R4239.
- Succinate semialdehyde <=> Succinate. Succinate semialdehyde + NADP+ + H2O <=> Succinate + NADPH + H+ (R00714, EC 1.2.1.16, 1.2.1.79). Catalysed by succinate-semialdehyde dehydrogenase / glutarate-semialdehyde dehydrogenase: ODI_R0165, ODI_R4239.
- Prephenate <=> L-Arogenate. Oxaloacetate + L-Arogenate <=> L-Aspartate + Prephenate (R01731, EC 2.6.1.57). Catalysed by aromatic-amino-acid transaminase: ODI_R0881, ODI_R1882, ODI_R3974.
- L-Arogenate <=> L-Phenylalanine. L-Arogenate <=> L-Phenylalanine + H2O + CO2 (R00691, EC 4.2.1.51). Catalysed by chorismate mutase / prephenate dehydratase: ODI_R0366, ODI_R1519.
- Betaine aldehyde <=> Betaine. Betaine aldehyde + NAD+ + H2O <=> Betaine + NADH + 2 H+ (R02565, EC 1.2.1.8). Catalysed by betaine-aldehyde dehydrogenase: ODI_R0527.
- Betaine aldehyde <=> Betaine. Betaine aldehyde + NADP+ + H2O <=> Betaine + NADPH + 2 H+ (R02566, EC 1.2.1.8). Catalysed by betaine-aldehyde dehydrogenase: ODI_R0527.
- Starch <=> D-Glucose 1-phosphate. Starch + Orthophosphate <=> Amylose + D-Glucose 1-phosphate (R02111, EC 2.4.1.1). Catalysed by 4-alpha-glucanotransferase: ODI_R0748.
- D-Glucose 1-phosphate <=> D-Glucose 6-phosphate (R08639, EC 5.4.2.2). Catalysed by phosphomannomutase / phosphoglucomutase: ODI_R3762.
- Hexadecanoic acid <=> Palmitoyl-CoA. ATP + Hexadecanoic acid + CoA <=> AMP + Palmitoyl-CoA + Diphosphate (R01280, EC 6.2.1.3). Catalysed by long-chain-fatty-acid---CoA ligase: ODI_R0420, ODI_R0957, ODI_R0965, ODI_R1500.
- Ubiquinone + NADH + H+ => Ubiquinol + NAD+. Ubiquinone + NADH + H+ + 4 H+ <=> Ubiquinol + NAD+ + 4 H+ (R11945, EC 7.1.1.2). Catalysed by NADH-quinone oxidoreductase subunit A: ODI_R1343; NADH-quinone oxidoreductase subunit B: ODI_R1344; NADH-quinone oxidoreductase subunit C: ODI_R1345; NADH-quinone oxidoreductase subunit D: ODI_R1346; NADH-quinone oxidoreductase subunit E: ODI_R1347; NADH-quinone oxidoreductase subunit F: ODI_R1348, ODI_R3585; NADH-quinone oxidoreductase subunit G: ODI_R1349; NADH-quinone oxidoreductase subunit H: ODI_R1350; NADH-quinone oxidoreductase subunit I: ODI_R1351; NADH-quinone oxidoreductase subunit J: ODI_R1352; NADH-quinone oxidoreductase subunit K: ODI_R1353; NADH-quinone oxidoreductase subunit L: ODI_R1354; NADH-quinone oxidoreductase subunit M: ODI_R1355; NADH-quinone oxidoreductase subunit N: ODI_R1356.
- D-Ribose 5-phosphate <=> 5-Phospho-alpha-D-ribose 1-diphosphate. ATP + D-Ribose 5-phosphate <=> AMP + 5-Phospho-alpha-D-ribose 1-diphosphate (R01049, EC 2.7.6.1). Catalysed by ribose-phosphate pyrophosphokinase: ODI_R3744.
- 2-Oxoadipate <=> Glutaryl-CoA. 2-Oxoadipate + CoA + NAD+ <=> Glutaryl-CoA + CO2 + NADH + H+ (R01933, EC 1.2.1.-). Catalysed by dihydrolipoyl dehydrogenase: ODI_R2423, ODI_R2433, ODI_R2874; 2-oxoglutarate dehydrogenase E2 component (dihydrolipoamide succinyltransferase): ODI_R2875.
- Cadaverine <=> N-Hydroxycadaverine. Cadaverine + FADH2 + Oxygen <=> N-Hydroxycadaverine + FAD + H2O (R13598, EC 1.14.13.-). Catalysed by putrescine/cadaverine/1,3-diaminopropane N-hydroxylase: ODI_R2471, ODI_R2527.
- N-Hydroxycadaverine <=> N1-Hydroxy-N1-succinylcadaverine. N-Hydroxycadaverine + Succinyl-CoA <=> N1-Hydroxy-N1-succinylcadaverine + CoA (R13599, EC 2.3.1.-). Catalysed by hydroxycadaverine acyltransferase: ODI_R2472.
- Malonyl-[acyl-carrier protein] + Hexadecanoyl-[acp] <=> 3-Oxostearoyl-[acp]. Hexadecanoyl-[acp] + Malonyl-[acyl-carrier protein] <=> 3-Oxostearoyl-[acp] + Acyl-carrier protein + CO2 (R07762, EC 2.3.1.179). Catalysed by 3-oxoacyl-[acyl-carrier-protein] synthase II: ODI_R1428, ODI_R2249, ODI_R2250.
- 3-Oxostearoyl-[acp] <=> (3R)-3-Hydroxyoctadecanoyl-[acyl-carrier protein]. 3-Oxostearoyl-[acp] + NADPH + H+ <=> (3R)-3-Hydroxyoctadecanoyl-[acyl-carrier protein] + NADP+ (R07763, EC 1.1.1.100). Catalysed by 3-oxoacyl-[acyl-carrier protein] reductase: ODI_R0169, ODI_R0411, ODI_R1425, ODI_R2253, ODI_R2461, ODI_R2720, ODI_R2722, ODI_R3095, ODI_R3132, ODI_R3728.
- (3R)-3-Hydroxyoctadecanoyl-[acyl-carrier protein] <=> (2E)-Octadecenoyl-[acp]. (3R)-3-Hydroxyoctadecanoyl-[acyl-carrier protein] <=> (2E)-Octadecenoyl-[acp] + H2O (R07764, EC 2.3.1.-, 4.2.1.-). Catalysed by 3-hydroxyacyl-[acyl-carrier-protein] dehydratase: ODI_R2198, ODI_R2265.
- (2E)-Octadecenoyl-[acp] <=> Octadecanoyl-[acyl-carrier protein]. (2E)-Octadecenoyl-[acp] + NADH + H+ <=> Octadecanoyl-[acyl-carrier protein] + NAD+ (R07765, EC 1.3.1.9). Catalysed by enoyl-[acyl-carrier protein] reductase I: ODI_R3460, ODI_R3717.
- Octanoic acid <=> [Lipoyl-carrier protein E2]-N6-octanoyl-L-lysine. ATP + Octanoic acid + Lipoyl-carrier protein E2 <=> [Lipoyl-carrier protein E2]-N6-octanoyl-L-lysine + AMP + Diphosphate (R12429, EC 6.3.1.20). Catalysed by lipoate---protein ligase: ODI_R2234.
- Retinol <=> Retinal. Retinol + NAD+ <=> Retinal + NADH + H+ (R02124, EC 1.1.1.1). Catalysed by S-(hydroxymethyl)glutathione dehydrogenase / alcohol dehydrogenase: ODI_R3570.
- CoA <=> Acyl-carrier protein. CoA + Apo-[acyl-carrier protein] <=> Adenosine 3',5'-bisphosphate + Acyl-carrier protein (R01625, EC 2.7.8.7, 2.7.8.-). Catalysed by holo-[acyl-carrier protein] synthase: ODI_R2444, ODI_R2795; 4'-phosphopantetheinyl transferase: ODI_R1507.
- Acetoacetyl-CoA <=> Acetoacetate. Succinyl-CoA + Acetoacetate <=> Succinate + Acetoacetyl-CoA (R00410, EC 2.8.3.5). Catalysed by 3-oxoacid CoA-transferase subunit A: ODI_R1458; 3-oxoacid CoA-transferase subunit B: ODI_R1459.
- Acetoacetyl-CoA <=> (S)-3-Hydroxybutanoyl-CoA. (S)-3-Hydroxybutanoyl-CoA + NADP+ <=> Acetoacetyl-CoA + NADPH + H+ (R01976, EC 1.1.1.157). Catalysed by 3-hydroxybutyryl-CoA dehydrogenase: ODI_R0478.
- (S)-3-Hydroxybutanoyl-CoA <=> (R)-3-Hydroxybutanoyl-CoA (R03276, EC 5.1.2.3). Catalysed by 3-hydroxyacyl-CoA dehydrogenase / enoyl-CoA hydratase / 3-hydroxybutyryl-CoA epimerase: ODI_R2940.
- (R)-3-Hydroxybutanoyl-CoA <=> Poly-beta-hydroxybutyrate. n (R)-3-Hydroxybutanoyl-CoA <=> Poly-beta-hydroxybutyrate + n CoA (R04254, EC 2.3.1.304). Catalysed by poly[(R)-3-hydroxyalkanoate] polymerase subunit PhaC: ODI_R2858.
- Poly-beta-hydroxybutyrate <=> (R)-3-((R)-3-Hydroxybutanoyloxy)butanoate. Poly-beta-hydroxybutyrate + H2O <=> Poly[(R)-3-hydroxybutanoate]x + (R)-3-((R)-3-Hydroxybutanoyloxy)butanoate (R05118, EC 3.1.1.75). Catalysed by poly(3-hydroxybutyrate) depolymerase: ODI_R1398.
- 3-Oxopropanoate <=> beta-Alanine. L-Alanine + 3-Oxopropanoate <=> Pyruvate + beta-Alanine (R00907, EC 2.6.1.18). Catalysed by beta-alanine--pyruvate transaminase: ODI_R2293.
- 3-Oxopropanoate <=> beta-Alanine. beta-Alanine + 2-Oxoglutarate <=> 3-Oxopropanoate + L-Glutamate (R00908, EC 2.6.1.55). Catalysed by taurine---2-oxoglutarate transaminase: ODI_R0198.
- Propanoyl-CoA <=> Propanoyl phosphate. Propanoyl-CoA + Orthophosphate <=> Propanoyl phosphate + CoA (R00921, EC 2.3.1.8). Catalysed by phosphate acetyltransferase: ODI_R3364.
- Methylmalonate <=> (R)-Methylmalonyl-CoA. Methylmalonate + CoA + ATP <=> (R)-Methylmalonyl-CoA + AMP + Diphosphate (R03383, EC 6.2.1.-). Catalysed by malonyl-CoA/methylmalonyl-CoA synthetase: ODI_R2801.
- Propanoyl-CoA <=> 2-Methylacetoacetyl-CoA. Propanoyl-CoA + Acetyl-CoA <=> CoA + 2-Methylacetoacetyl-CoA (R00927, EC 2.3.1.16). Catalysed by acetyl-CoA acyltransferase: ODI_R4342.
- 2,5-Dichloro-4-oxohex-2-enedioate <=> 2,5-Dichloro-carboxymethylenebut-2-en-4-olide. 2,5-Dichloro-carboxymethylenebut-2-en-4-olide + H2O <=> 2,5-Dichloro-4-oxohex-2-enedioate (R06835, EC 3.1.1.45). Catalysed by carboxymethylenebutenolidase: ODI_R0049, ODI_R0815.
- L-Glutamate <=> L-Glutamine. L-Glutamine + H2O <=> L-Glutamate + Ammonia (R00256, EC 6.3.5.5). Catalysed by carbamoyl-phosphate synthase large subunit: ODI_R3208; carbamoyl-phosphate synthase small subunit: ODI_R3209.
- L-Glutamate <=> D-Glutamate (R00260, EC 5.1.1.3). Catalysed by glutamate racemase: ODI_R0863.
- 2-Oxoglutarate <=> L-Glutamate. 2 L-Glutamate + NADP+ <=> L-Glutamine + 2-Oxoglutarate + NADPH + H+ (R00114, EC 1.4.1.13). Catalysed by glutamate synthase (NADPH) large chain: ODI_R0289; glutamate synthase (NADPH) small chain: ODI_R0288.
- L-Glutamate <=> (S)-1-Pyrroline-5-carboxylate. (S)-1-Pyrroline-5-carboxylate + NAD+ + 2 H2O <=> L-Glutamate + NADH + H+ (R00707, EC 1.2.1.88). Catalysed by RHH-type transcriptional regulator, proline utilization regulon repressor / proline dehydrogenase / delta 1-pyrroline-5-carboxylate dehydrogenase: ODI_R1770.
- 2-Oxoglutarate <=> L-Glutamate. L-Glutamate + NAD+ + H2O <=> 2-Oxoglutarate + Ammonia + NADH + H+ (R00243, EC 1.4.1.3). Catalysed by glutamate dehydrogenase (NAD(P)+): ODI_R2231.
- Glyoxylate <=> Glycolate. Glycolate + NADP+ <=> Glyoxylate + NADPH + H+ (R00465, EC 1.1.1.79). Catalysed by glyoxylate/hydroxypyruvate reductase: ODI_R0673, ODI_R0912.
- (4R)-4-Hydroxy-2-oxoglutarate <=> L-erythro-4-Hydroxyglutamate. L-erythro-4-Hydroxyglutamate + 2-Oxoglutarate <=> (4R)-4-Hydroxy-2-oxoglutarate + L-Glutamate (R05052, EC 2.6.1.1). Catalysed by aspartate aminotransferase: ODI_R0331, ODI_R0736, ODI_R1656, ODI_R2559, ODI_R4031, ODI_R4357, ODI_R4365.
- L-erythro-4-Hydroxyglutamate <=> L-1-Pyrroline-3-hydroxy-5-carboxylate. L-1-Pyrroline-3-hydroxy-5-carboxylate + NAD+ + 2 H2O <=> L-erythro-4-Hydroxyglutamate + NADH + H+ (R04444, EC 1.2.1.88). Catalysed by RHH-type transcriptional regulator, proline utilization regulon repressor / proline dehydrogenase / delta 1-pyrroline-5-carboxylate dehydrogenase: ODI_R1770.
- L-erythro-4-Hydroxyglutamate <=> L-1-Pyrroline-3-hydroxy-5-carboxylate. L-1-Pyrroline-3-hydroxy-5-carboxylate + NADP+ + 2 H2O <=> L-erythro-4-Hydroxyglutamate + NADPH + H+ (R04445, EC 1.2.1.88). Catalysed by RHH-type transcriptional regulator, proline utilization regulon repressor / proline dehydrogenase / delta 1-pyrroline-5-carboxylate dehydrogenase: ODI_R1770.
- L-erythro-4-Hydroxyglutamate <=> L-4-Hydroxyglutamate semialdehyde. L-erythro-4-Hydroxyglutamate + NADH + H+ <=> L-4-Hydroxyglutamate semialdehyde + NAD+ + H2O (R05051, EC 1.2.1.88). Catalysed by RHH-type transcriptional regulator, proline utilization regulon repressor / proline dehydrogenase / delta 1-pyrroline-5-carboxylate dehydrogenase: ODI_R1770.
- Glyoxylate <=> Glycolate. Glycolate + Acceptor <=> Glyoxylate + Reduced acceptor (R00476, EC 1.1.99.14). Catalysed by glycolate dehydrogenase FAD-linked subunit: ODI_R1686; glycolate dehydrogenase iron-sulfur subunit: ODI_R1687.
- Glycolaldehyde <=> Glycolate. Glycolaldehyde + NAD+ + H2O <=> Glycolate + NADH + H+ (R01333, EC 1.2.1.21). Catalysed by lactaldehyde dehydrogenase / glycolaldehyde dehydrogenase: ODI_R3448.
- Pyridoxine <=> Pyridoxine phosphate. ATP + Pyridoxine <=> ADP + Pyridoxine phosphate (R01909, EC 2.7.1.35). Catalysed by pyridoxine kinase: ODI_R3434.
- Glycine <=> L-Threonine. L-Threonine <=> Glycine + Acetaldehyde (R00751, EC 4.1.2.48). Catalysed by threonine aldolase: ODI_R0102.
- D-Threonine <=> Glycine. D-Threonine <=> Glycine + Acetaldehyde (R08195, EC 4.1.2.42). Catalysed by D-threonine aldolase: ODI_R0236.
- alpha-Aminopropiononitrile <=> Alanine. alpha-Aminopropiononitrile + 2 H2O <=> Alanine + Ammonia (R03542, EC 3.5.5.1). Catalysed by nitrilase: ODI_R1779.
- gamma-Amino-gamma-cyanobutanoate <=> Glutamate. gamma-Amino-gamma-cyanobutanoate + 2 H2O <=> Glutamate + Ammonia (R01887, EC 3.5.5.1). Catalysed by nitrilase: ODI_R1779.
- Pyruvate <=> (S)-Lactate. (S)-Lactate + 2 Ferricytochrome c <=> Pyruvate + 2 Ferrocytochrome c + 2 H+ (R00196, EC 1.1.2.3). Catalysed by L-lactate dehydrogenase (cytochrome): ODI_R0184, ODI_R0537, ODI_R3075, ODI_R3498, ODI_R3977, ODI_R4202.
- Acetate <=> Acetyl adenylate. ATP + Acetate <=> Diphosphate + Acetyl adenylate (R00316, EC 6.2.1.1). Catalysed by acetyl-CoA synthetase: ODI_R1455, ODI_R1475.
- Acetyl adenylate <=> Acetyl-CoA. Acetyl adenylate + CoA <=> AMP + Acetyl-CoA (R00236, EC 6.2.1.1). Catalysed by acetyl-CoA synthetase: ODI_R1455, ODI_R1475.
- Acetaldehyde <=> Acetate. Acetaldehyde + NAD+ + H2O <=> Acetate + NADH + H+ (R00710, EC 1.2.1.3). Catalysed by aldehyde dehydrogenase (NAD+): ODI_R0410, ODI_R0830, ODI_R1710, ODI_R2991.
- Acetaldehyde <=> Acetate. Acetaldehyde + NADP+ + H2O <=> Acetate + NADPH + H+ (R00711, EC 1.2.1.-). Catalysed by aldehyde dehydrogenase: ODI_R2645.
- Methylglyoxal <=> Pyruvate. Methylglyoxal + NAD+ + H2O <=> Pyruvate + NADH + H+ (R00203, EC 1.2.1.22). Catalysed by lactaldehyde dehydrogenase / glycolaldehyde dehydrogenase: ODI_R3448.
- Pyruvate <=> (R)-Lactate. (R)-Lactate + 2 Ferricytochrome c <=> Pyruvate + 2 Ferrocytochrome c + 2 H+ (R00197, EC 1.1.2.4). Catalysed by D-lactate dehydrogenase (cytochrome): ODI_R1685.
- Acetyl phosphate <=> Acetate. Acetyl phosphate + H2O <=> Acetate + Orthophosphate (R00317, EC 3.6.1.7). Catalysed by acylphosphatase: ODI_R0021.
- Pyruvate <=> Acetyl-CoA. Pyruvate + CoA + NAD+ <=> Acetyl-CoA + CO2 + NADH + H+ (R00209, EC 1.2.1.104). Catalysed by pyruvate dehydrogenase E1 component: ODI_R0019, ODI_R2425; dihydrolipoyl dehydrogenase: ODI_R2423, ODI_R2433, ODI_R2874; pyruvate dehydrogenase E2 component (dihydrolipoyllysine-residue acetyltransferase): ODI_R2424.
- Pyruvate <=> (S)-Lactate. (S)-Lactate + NAD+ <=> Pyruvate + NADH + H+ (R00703, EC 1.1.1.27). Catalysed by L-lactate dehydrogenase: ODI_R0485.
- Pyruvate <=> (R)-Lactate. (R)-Lactate + NAD+ <=> Pyruvate + NADH + H+ (R00704, EC 1.1.1.28). Catalysed by D-lactate dehydrogenase (quinone): ODI_R3074.
- Pyruvate <=> L-Cysteine. L-Cysteine + H2O <=> Hydrogen sulfide + Pyruvate + Ammonia (R00782, EC 4.4.1.13). Catalysed by cysteine-S-conjugate beta-lyase: ODI_R0219.
- L-Cystine <=> Thiocysteine. L-Cystine + H2O <=> Pyruvate + Ammonia + Thiocysteine (R02408, EC 4.4.1.13). Catalysed by cysteine-S-conjugate beta-lyase: ODI_R0219.
- L-Cysteate <=> 3-Sulfopyruvate. L-Cysteate + 2-Oxoglutarate <=> 3-Sulfopyruvate + L-Glutamate (R02433, EC 2.6.1.1). Catalysed by aspartate aminotransferase: ODI_R0331, ODI_R0736, ODI_R1656, ODI_R2559, ODI_R4031, ODI_R4357, ODI_R4365.
- D-Alanine <=> D-Alanyl-D-alanine. ATP + 2 D-Alanine <=> ADP + Orthophosphate + D-Alanyl-D-alanine (R01150, EC 6.3.2.4). Catalysed by D-alanine-D-alanine ligase: ODI_R0946.
- Pyruvate <=> Mercaptopyruvate. Mercaptopyruvate + Thioredoxin <=> Hydrogen sulfide + Pyruvate + Thioredoxin disulfide (R03105, EC 2.8.1.2). Catalysed by thiosulfate/3-mercaptopyruvate sulfurtransferase: ODI_R2412, ODI_R2935, ODI_R3754.
- 3-Sulfinylpyruvate <=> 3-Sulfino-L-alanine. 3-Sulfino-L-alanine + 2-Oxoglutarate <=> 3-Sulfinylpyruvate + L-Glutamate (R02619, EC 2.6.1.1). Catalysed by aspartate aminotransferase: ODI_R0331, ODI_R0736, ODI_R1656, ODI_R2559, ODI_R4031, ODI_R4357, ODI_R4365.
- L-Cysteine + [Enzyme]-cysteine <=> [Enzyme]-S-sulfanylcysteine. [Enzyme]-cysteine + L-Cysteine <=> [Enzyme]-S-sulfanylcysteine + L-Alanine (R07460, EC 2.8.1.7). Catalysed by cysteine desulfurase: ODI_R1888.
- Taurine <=> Sulfoacetaldehyde. Taurine + 2-Oxoglutarate <=> Sulfoacetaldehyde + L-Glutamate (R01684, EC 2.6.1.55). Catalysed by taurine---2-oxoglutarate transaminase: ODI_R0198.
- Sulfoacetaldehyde <=> 2-Hydroxyethanesulfonate. Sulfoacetaldehyde + NADPH + H+ <=> 2-Hydroxyethanesulfonate + NADP+ (R02600, EC 1.1.1.313). Catalysed by sulfoacetaldehyde reductase: ODI_R0192.
- Pyruvate <=> (R)-Lactate. (R)-Lactate + Quinone <=> Pyruvate + Hydroquinone (R11591, EC 1.1.5.12). Catalysed by D-lactate dehydrogenase (quinone): ODI_R3074.
- Mercaptopyruvate <=> L-Cysteine. L-Cysteine + 2-Oxoglutarate <=> Mercaptopyruvate + Glutamate (R00896, EC 2.6.1.1). Catalysed by aspartate aminotransferase: ODI_R0331, ODI_R0736, ODI_R1656, ODI_R2559, ODI_R4031, ODI_R4357, ODI_R4365.
- Phosphoenolpyruvate <=> Pyruvate. Nucleoside triphosphate + Pyruvate <=> NDP + Phosphoenolpyruvate (R02320, EC 2.7.1.40). Catalysed by pyruvate kinase: ODI_R1037.
- Glyoxylate <=> Glycolate. Glycolate + NAD+ <=> Glyoxylate + NADH + H+ (R00717, EC 1.1.1.29). Catalysed by glycerate dehydrogenase: ODI_R3943.
- 2-Oxoglutarate <=> Succinyl-CoA. 2-Oxoglutarate + CoA + NAD+ <=> Succinyl-CoA + CO2 + NADH + H+ (R08549, EC 1.2.1.105). Catalysed by 2-oxoglutarate dehydrogenase E1 component: ODI_R2876; dihydrolipoyl dehydrogenase: ODI_R2423, ODI_R2433, ODI_R2874; 2-oxoglutarate dehydrogenase E2 component (dihydrolipoamide succinyltransferase): ODI_R2875.
- Long-chain acyl-[acyl-carrier protein] <=> 5'-Methylthioadenosine. Acyl-[acyl-carrier protein] + S-Adenosyl-L-methionine <=> Acyl-carrier protein + 5'-Methylthioadenosine + N-Acyl-L-homoserine lactone (R08940, EC 2.3.1.184). Catalysed by acyl homoserine lactone synthase: ODI_R1512.
- Succinate semialdehyde <=> 2,4-Dihydroxyhept-2-enedioate. Succinate semialdehyde + Pyruvate <=> 2,4-Dihydroxyhept-2-enedioate (R01647, EC 4.1.2.52). Catalysed by 4-hydroxy-2-oxoheptanedioate aldolase: ODI_R3447, ODI_R3609, ODI_R3815.
- 4-Hydroxybutanoic acid <=> Succinate semialdehyde. 4-Hydroxybutanoic acid + NAD+ <=> Succinate semialdehyde + NADH + H+ (R01644, EC 1.1.1.61). Catalysed by 4-hydroxybutyrate dehydrogenase: ODI_R3947.
- 2-Methylpropanoyl-CoA <=> 2-Methylprop-2-enoyl-CoA. 2-Methylpropanoyl-CoA + Acceptor <=> 2-Methylprop-2-enoyl-CoA + Reduced acceptor (R02661, EC 1.3.8.5, 1.3.8.7). Catalysed by acyl-CoA dehydrogenase: ODI_R1508; short-chain 2-methylacyl-CoA dehydrogenase: ODI_R3782.
- 2-Methylprop-2-enoyl-CoA <=> (S)-3-Hydroxyisobutyryl-CoA. 2-Methylprop-2-enoyl-CoA + H2O <=> (S)-3-Hydroxyisobutyryl-CoA (R04224, EC 4.2.1.17). Catalysed by enoyl-CoA hydratase: ODI_R4122; 3-hydroxyacyl-CoA dehydrogenase / enoyl-CoA hydratase / 3-hydroxybutyryl-CoA epimerase: ODI_R2940.
- (S)-3-Hydroxyisobutyrate <=> (S)-Methylmalonate semialdehyde. (S)-3-Hydroxyisobutyrate + NAD+ <=> (S)-Methylmalonate semialdehyde + NADH + H+ (R05066, EC 1.1.1.31). Catalysed by 3-hydroxyisobutyrate dehydrogenase: ODI_R0829, ODI_R1709, ODI_R2220.
- (S)-Methylmalonate semialdehyde <=> Propanoyl-CoA. (S)-Methylmalonate semialdehyde + CoA + NAD+ <=> Propanoyl-CoA + CO2 + NADH + H+ (R00935, EC 1.2.1.27). Catalysed by malonate-semialdehyde dehydrogenase (acetylating) / methylmalonate-semialdehyde dehydrogenase: ODI_R1446, ODI_R2518.
- (S)-Methylmalonate semialdehyde <=> Methylmalonate. (S)-Methylmalonate semialdehyde + NAD+ + H2O <=> Methylmalonate + NADH + H+ (R03869, EC 1.2.1.3). Catalysed by aldehyde dehydrogenase (NAD+): ODI_R0410, ODI_R0830, ODI_R1710, ODI_R2991.
- (S)-Methylmalonate semialdehyde <=> L-3-Aminoisobutanoate. L-Alanine + (S)-Methylmalonate semialdehyde <=> Pyruvate + L-3-Aminoisobutanoate (R04187, EC 2.6.1.18). Catalysed by beta-alanine--pyruvate transaminase: ODI_R2293.
- (9Z,12Z,15Z)-Octadecatrienoic acid <=> Phosphatidylcholine. Phosphatidylcholine + H2O <=> 2-Acyl-sn-glycero-3-phosphocholine + (9Z,12Z,15Z)-Octadecatrienoic acid (R07860, EC 3.1.1.32). Catalysed by cGAMP-activated phospholipase: ODI_R1280.
- D-Phenylalanine <=> Phenylpyruvate. D-Phenylalanine + H2O + Quinone <=> Phenylpyruvate + Ammonia + Hydroquinone (R01374, EC 1.4.5.1). Catalysed by D-amino-acid dehydrogenase: ODI_R0524, ODI_R1715, ODI_R1928, ODI_R2516, ODI_R3952.
- 2-Phenylacetamide <=> Phenylacetic acid. 2-Phenylacetamide + H2O <=> Phenylacetic acid + Ammonia (R02540, EC 3.5.1.4). Catalysed by amidase: ODI_R1981, ODI_R3480, ODI_R3776, ODI_R4184.
- 3-Fumarylpyruvate <=> Fumarate + Pyruvate. 3-Fumarylpyruvate + H2O <=> Fumarate + Pyruvate (R01085, EC 3.7.1.20). Catalysed by fumarylpyruvate hydrolase: ODI_R2013.
- 4-Hydroxy-3-methoxy-benzaldehyde <=> Vanillate. 4-Hydroxy-3-methoxy-benzaldehyde + NAD+ + H2O <=> Vanillate + NADH + H+ (R05699, EC 1.2.1.67). Catalysed by vanillin dehydrogenase: ODI_R0108.
- Itaconate <=> Itaconyl-CoA. ATP + Itaconate + CoA <=> ADP + Orthophosphate + Itaconyl-CoA (R02404, EC 6.2.1.5). Catalysed by succinyl-CoA synthetase alpha subunit: ODI_R2004; succinyl-CoA synthetase beta subunit: ODI_R2003.
- GTP <=> Guanosine 3'-diphosphate 5'-triphosphate. ATP + GTP <=> AMP + Guanosine 3'-diphosphate 5'-triphosphate (R00429, EC 2.7.6.5). Catalysed by GTP pyrophosphokinase: ODI_R1405; GTP diphosphokinase / guanosine-3',5'-bis(diphosphate) 3'-diphosphatase: ODI_R2415.
- Guanosine 3'-diphosphate 5'-triphosphate <=> Guanosine 3',5'-bis(diphosphate). Guanosine 3'-diphosphate 5'-triphosphate + H2O <=> Guanosine 3',5'-bis(diphosphate) + Orthophosphate (R03409, EC 3.6.1.11, 3.6.1.40). Catalysed by exopolyphosphatase / guanosine-5'-triphosphate,3'-diphosphate pyrophosphatase: ODI_R3195.
- Guanosine 3',5'-bis(diphosphate) <=> GDP. Guanosine 3',5'-bis(diphosphate) + H2O <=> GDP + Diphosphate (R00336, EC 3.1.7.2). Catalysed by GTP diphosphokinase / guanosine-3',5'-bis(diphosphate) 3'-diphosphatase: ODI_R2415.
- GDP <=> GTP. GTP + Pyruvate <=> GDP + Phosphoenolpyruvate (R00430, EC 2.7.1.40). Catalysed by pyruvate kinase: ODI_R1037.
- Xanthosine 5'-phosphate <=> Xanthosine. Xanthosine 5'-phosphate + H2O <=> Xanthosine + Orthophosphate (R02719, EC 3.1.3.5). Catalysed by 5'-nucleotidase: ODI_R2205; 5'/3'-nucleotidase: ODI_R2082; 5'-nucleotidase / UDP-sugar diphosphatase: ODI_R0363.
- dGTP <=> dGMP. dGTP + H2O <=> dGMP + Diphosphate (R01855, EC 3.6.1.-). Catalysed by XTP/dITP diphosphohydrolase: ODI_R2278.
- dGTP <=> Deoxyguanosine. dGTP + H2O <=> Deoxyguanosine + Triphosphate (R01856, EC 3.1.5.1). Catalysed by dGTPase: ODI_R4395.
- Deoxyguanosine <=> dGMP. dGMP + H2O <=> Deoxyguanosine + Orthophosphate (R01968, EC 3.1.3.5). Catalysed by 5'-nucleotidase: ODI_R2205; 5'/3'-nucleotidase: ODI_R2082; 5'-nucleotidase / UDP-sugar diphosphatase: ODI_R0363.
- GTP <=> dGTP. GTP + Formate <=> dGTP + CO2 + H2O (R11633, EC 1.1.98.6). Catalysed by ribonucleoside-triphosphate reductase (formate): ODI_R2377.
- Dihydrofolate <=> Folate. Dihydrofolate + NAD+ <=> Folate + NADH + H+ (R02235, EC 1.5.1.3). Catalysed by dihydrofolate reductase: ODI_R3775.
- Folate <=> Tetrahydrofolate. Tetrahydrofolate + 2 NAD+ <=> Folate + 2 NADH + 2 H+ (R00937, EC 1.5.1.3). Catalysed by dihydrofolate reductase: ODI_R3775.
- Tetrahydrofolate <=> 10-Formyltetrahydrofolate. 10-Formyltetrahydrofolate + H2O <=> Formate + Tetrahydrofolate (R00944, EC 3.5.1.10). Catalysed by formyltetrahydrofolate deformylase: ODI_R1511, ODI_R3282.
- Tetrahydrofolate <=> 10-Formyltetrahydrofolate. L-Methionyl-tRNA + 10-Formyltetrahydrofolate <=> Tetrahydrofolate + N-Formylmethionyl-tRNA (R03940, EC 2.1.2.9). Catalysed by methionyl-tRNA formyltransferase: ODI_R0443.
- Tetrahydrofolate <=> 5,10-Methenyltetrahydrofolate. 5'-Phosphoribosylglycinamide + 5,10-Methenyltetrahydrofolate + H2O <=> 5'-Phosphoribosyl-N-formylglycinamide + Tetrahydrofolate (R04326, EC 2.1.2.2). Catalysed by phosphoribosylglycinamide formyltransferase 1: ODI_R1810.
- Folate <=> Tetrahydrofolate. Tetrahydrofolate + 2 NADP+ <=> Folate + 2 NADPH + 2 H+ (R00940, EC 1.5.1.3). Catalysed by dihydrofolate reductase: ODI_R3775.
- Dihydrofolate <=> Folate. Dihydrofolate + NADP+ <=> Folate + NADPH + H+ (R02236, EC 1.5.1.3). Catalysed by dihydrofolate reductase: ODI_R3775.
- L-Methionine <=> Methanethiol. O-Acetyl-L-homoserine + Methanethiol <=> L-Methionine + Acetate (R00651, EC 2.5.1.49). Catalysed by O-acetylhomoserine (thiol)-lyase: ODI_R1736.
- Thiosulfate <=> Sulfite. Thiosulfate + Cyanide ion <=> Sulfite + Thiocyanate (R01931, EC 2.8.1.1). Catalysed by thiosulfate/3-mercaptopyruvate sulfurtransferase: ODI_R2412, ODI_R2935, ODI_R3754.
- P1,P4-Bis(5'-adenosyl)tetraphosphate <=> ADP. P1,P4-Bis(5'-adenosyl)tetraphosphate + H2O <=> 2 ADP (R00125, EC 3.6.1.41). Catalysed by bis(5'-nucleosyl)-tetraphosphatase (symmetrical): ODI_R0664.
- AMP <=> Adenine. AMP + H2O <=> Adenine + D-Ribose 5-phosphate (R00182, EC 3.2.2.4). Catalysed by AMP nucleosidase: ODI_R3071.
- AMP <=> Adenosine. ATP + Adenosine <=> ADP + AMP (R00185, EC 2.7.1.20). Catalysed by adenosine kinase: ODI_R0691.
- Adenosine <=> Adenine. Adenosine + Orthophosphate <=> Adenine + alpha-D-Ribose 1-phosphate (R01561, EC 2.4.2.1). Catalysed by purine-nucleoside/S-methyl-5'-thioadenosine phosphorylase / adenosine deaminase: ODI_R2859.
- AMP <=> Adenine. AMP + Diphosphate <=> Adenine + 5-Phospho-alpha-D-ribose 1-diphosphate (R00190, EC 2.4.2.7). Catalysed by adenine phosphoribosyltransferase: ODI_R0517.
- 3',5'-Cyclic AMP <=> AMP. 3',5'-Cyclic AMP + H2O <=> AMP (R00191, EC 3.1.4.53). Catalysed by 3',5'-cyclic-AMP phosphodiesterase: ODI_R4383.
- dATP <=> dADP. dATP + Pyruvate <=> dADP + Phosphoenolpyruvate (R01138, EC 2.7.1.40). Catalysed by pyruvate kinase: ODI_R1037.
- dADP <=> dAMP. ATP + dAMP <=> ADP + dADP (R01547, EC 2.7.4.3). Catalysed by adenylate kinase: ODI_R1757.
- dAMP <=> Deoxyadenosine. dAMP + H2O <=> Deoxyadenosine + Orthophosphate (R02088, EC 3.1.3.5). Catalysed by 5'-nucleotidase: ODI_R2205; 5'/3'-nucleotidase: ODI_R2082; 5'-nucleotidase / UDP-sugar diphosphatase: ODI_R0363.
- ATP <=> dATP. ATP + Formate <=> dATP + CO2 + H2O (R11634, EC 1.1.98.6). Catalysed by ribonucleoside-triphosphate reductase (formate): ODI_R2377.
- Methanesulfonic acid <=> Sulfite. Methanesulfonic acid + Reduced FMN + Oxygen <=> FMN + Sulfite + H2O + Formaldehyde (R10206, EC 1.14.14.34, 1.14.14.5). Catalysed by FMN reductase: ODI_R2169, ODI_R2938; alkanesulfonate monooxygenase: ODI_R0042, ODI_R3870, ODI_R4376.
- L-Methionine <=> L-Methionine S-oxide. L-Methionine + Thioredoxin disulfide + H2O <=> L-Methionine S-oxide + Thioredoxin (R02025, EC 1.8.4.14). Catalysed by L-methionine (R)-S-oxide reductase: ODI_R4349.
- Cob(I)yrinate a,c diamide <=> Adenosyl cobyrinate a,c diamide. Cob(I)yrinate a,c diamide + ATP <=> Adenosyl cobyrinate a,c diamide + Triphosphate (R05220, EC 2.5.1.17). Catalysed by cob(I)alamin adenosyltransferase: ODI_R4309.
